Galactose metabolism in Rhodopseudomonas palustris (strain BisB18)
Subsystem of Path2Models BMID000000140581, a genome-scale metabolic model of Rhodopseudomonas palustris (strain BisB18). It holds 12 reactions and 14 genes.
The model assigns no subsystems; reactions are grouped by the KEGG pathway of their KEGG reaction, so a group may be only a fragment of its pathway. Arrows are two-way because the pipeline did not curate directions.

1. alpha-D-Glucose 1-phosphate 1,6-phosphomutase, EC 5.4.2.10, 5.4.2.2, 5.4.2.5, 5.4.2.6, 5.4.2.8
   alpha-D-glucose 6-phosphate(2-) <=> alpha-D-glucose 1-phosphate(2-)  (intracellular)
   Genes: RPC_1233 or RPC_4239 or MetaCyc_GH3E_4296_MONOMER or MetaCyc_GH3E_1247_MONOMER
   KEGG R00959

2. UTP:alpha-D-glucose-1-phosphate uridylyltransferase, EC 2.7.7.9
   H(+) + diphosphate(3-) + UDP-D-glucose(2-) <=> H(+) + UTP (3-) + alpha-D-glucose 1-phosphate(2-)  (intracellular)
   Genes: RPC_0765 or MetaCyc_GH3E_775_MONOMER
   KEGG R00289

3. UDP-glucose:alpha-D-galactose-1-phosphate uridylyltransferase, EC 2.7.7.12
   alpha-D-galactose 1-phosphate(2-) + UDP-D-glucose(2-) <=> alpha-D-glucose 1-phosphate(2-) + UDP-alpha-D-galactose  (intracellular)
   KEGG R00955

4. UDP-glucose 4-epimerase, EC 5.1.3.2
   UDP-D-glucose(2-) <=> UDP-alpha-D-galactose  (intracellular)
   Genes: RPC_1427 or RPC_4198 or RPC_4439 or MetaCyc_GH3E_1447_MONOMER or MetaCyc_GH3E_4507_MONOMER
   KEGG R00291

5. UDP-D-galactopyranose furanomutase, EC 5.4.99.9
   UDP-alpha-D-galactose <=> UDP-alpha-D-galactofuranose  (intracellular)
   KEGG R00505

6. UTP:D-Tagatose 6-phosphate 1-phosphotransferase, EC 2.7.1.11
   2 H(+) + D-tagatose 1,6-bisphosphate + UDP <=> UTP (3-) + D-tagatofuranose 6-phosphate(2-)  (intracellular)
   Genes: RPC_0700
   KEGG R03238

7. ATP:D-tagatose-6-phosphate 1-phosphotransferase, EC 2.7.1.11, 2.7.1.144, 2.7.1.145, 2.7.1.56
   H(+) + D-tagatose 1,6-bisphosphate + ADP <=> ATP + D-tagatofuranose 6-phosphate(2-)  (intracellular)
   Genes: RPC_0700
   KEGG R03236

8. CTP:D-Tagatose 6-phosphate 1-phosphotransferase, EC 2.7.1.11
   2 H(+) + D-tagatose 1,6-bisphosphate + CDP <=> CTP(3-) + D-tagatofuranose 6-phosphate(2-)  (intracellular)
   Genes: RPC_0700
   KEGG R03237

9. ITP:D-Tagatose 6-phosphate 1-phosphotransferase, EC 2.7.1.11
   2 H(+) + D-tagatose 1,6-bisphosphate + IDP <=> ITP(3-) + D-tagatofuranose 6-phosphate(2-)  (intracellular)
   Genes: RPC_0700
   KEGG R03239

10. ATP:alpha-D-glucose 6-phosphotransferase, EC 2.7.1.1, 2.7.1.2
   H(+) + alpha-D-glucose 6-phosphate(2-) + ADP <=> ATP + alpha-D-glucose  (intracellular)
   Genes: RPC_4623
   KEGG R01786

11. alpha-D-Glucose 6-phosphate phosphohydrolase, EC 3.1.3.9
   H2O + alpha-D-glucose 6-phosphate(2-) <=> phosphate + alpha-D-glucose  (intracellular)
   Genes: RPC_4623
   KEGG R01788

12. sucrose glucohydrolase, EC 3.2.1.10, 3.2.1.20, 3.2.1.26, 3.2.1.48
   sucrose + H2O <=> beta-D-fructofuranose + D-glucopyranose  (intracellular)
   Genes: RPC_4891
   KEGG R00801, R06087